AGORA 1.03 Megasphaera elsdenii DSM 20460: Butanoate metabolism
Organism: Megasphaera elsdenii DSM 20460
11 reactions and 14 genes.

1. acetolactate decarboxylase, EC 4.1.1.5
   (S)-2-Acetolactate + H+ -> (R)-Acetoin + CO2  (cytosol)
   Genes: g.28311.CDS.450

2. acetoacetyl-CoA reductase reversible
   Acetoacetyl-CoA + H+ + NADPH -> (S)-3-hydroxybutanoyl-CoA(4-) + NADP+  (cytosol)
   Genes: g.28311.CDS.1070

3. (S)-3-Hydroxybutanoyl-coa[c] 3-epimerase
   (S)-3-hydroxybutanoyl-CoA(4-) <-> (R)-3-hydroxybutanoyl-CoA(4-)  (cytosol)

4. Vinylacetyl-CoA delta3-delta2-isomerase
   3-Butenoyl-CoA <-> crotonoyl-CoA(4-)  (cytosol)
   Genes: g.28311.CDS.486

5. acyl-CoA dehydrogenase (butanoyl-CoA)
   crotonoyl-CoA(4-) + H+ + NADH -> Butanoyl-CoA + NAD+  (cytosol)
   Genes: g.28311.CDS.429 or g.28311.CDS.1215 or g.28311.CDS.1828 or g.28311.CDS.189 or g.28311.CDS.233

6. Butyryl-CoA:acetate CoA-transferase
   acetate + Butanoyl-CoA -> Acetyl-CoA + butyrate  (cytosol)

7. Acetyl-CoA:acetoacetyl-CoA transferase, reversible
   Acetoacetyl-CoA + acetate <-> acetoacetate + Acetyl-CoA  (cytosol)
   Genes: unknown gene and (g.28311.CDS.346 or g.28311.CDS.1572 or g.28311.CDS.967 or g.28311.CDS.113 or g.28311.CDS.2099)

8. acetyl-CoA: 4-hydroxybutanoate CoA transferase
   4-Hydroxybutanoate + Acetyl-CoA <-> 4-Hydroxybutyryl-CoA + acetate  (cytosol)
   Genes: g.28311.CDS.30

9. 3-hydroxybutyryl-CoA dehydratase
   4-Hydroxybutyryl-CoA <-> 3-Butenoyl-CoA + H2O  (cytosol)
   Genes: g.28311.CDS.486

10. Conversion of crotonoyl-CoA to butyryl-CoA by Bcd-Etf complex
   crotonoyl-CoA(4-) + Oxidized ferredoxin + 2 H+ + 2 NADH <-> Butanoyl-CoA + Reduced ferredoxin + 2 NAD+  (cytosol)

11. Ferredoxin:NAD oxidoreductase, generating a proton motive force
   Reduced ferredoxin [cytosol] + NAD+ [cytosol] <-> Oxidized ferredoxin [cytosol] + H+ [extracellular space] + NADH [cytosol]